Mannan Metabolism in an organism or community that the file does not name
Subsystem of C_ramosum (behzadk/ParaGEM), a genome-scale metabolic model of an organism or community that the file does not name. It holds 3 reactions and 1 gene.
The model file names no subsystems; reactions are grouped by the subsystem or pathway that their identifiers have in BiGG, VMH, KEGG or MetaCyc, so a group may be only a fragment of its pathway.

reaction | equation | compartment | EC | gene rule | PMID
Mannase | H2O + Mannotetraose => D-Mannose + Mannotriose (beta-1,4) | cytosol | - | EDS19989_1 | -
Mannase | H2O + Mannotriose (beta-1,4) => D-Mannose + Mannobiose (beta-1,4) | cytosol | - | EDS19989_1 | -
Mannase | H2O + Mannobiose (beta-1,4) => 2 D-Mannose | cytosol | - | EDS19989_1 | -